Transport in an organism or community that the file does not name
Subsystem of CLasYCPsy_M14 (cristalzucsd/Liberibacter), a genome-scale metabolic model of an organism or community that the file does not name. It holds 149 reactions and 44 genes.

1. Ketogluconate transport via diffusion  extracellular to periplasm (2DHGLCNtex)
   2-Dehydro-D-gluconate (2dhglcn_e_u) ⇌ 2-Dehydro-D-gluconate (2dhglcn_p_u)  (unknownCompartment1)

2. 2DHGLCNkt tpp (2DHGLCNkt_tpp)
   2-Dehydro-D-gluconate (2dhglcn_p_u) + H+ (h_p_u) → H+ (h_c_u) + 2-Dehydro-D-gluconate (2dhglcn_c_u)  (unknownCompartment1)
   Genes: VBICanLib130745_0773

3. DHCINM transport via diffusion  extracellular to periplasm (34DHCINMtex)
   3,4-Dihydroxy-trans-cinnamate (34dhcinm_e_u) ⇌ 3,4-Dihydroxy-trans-cinnamate (34dhcinm_p_u)  (unknownCompartment1)

4. DHCINM transport via diffusion   periplasm (34DHCINMtpp)
   3,4-Dihydroxy-trans-cinnamate (34dhcinm_p_u) ⇌ 3,4-Dihydroxy-trans-cinnamate (34dhcinm_c_u)  (unknownCompartment1)

5. 3OXOADPt LPAREN ex RPAREN (3OXOADPt_ex)
   3-Oxoadipate (3oxoadp_e_u) ⇌ 3-Oxoadipate (3oxoadp_p_u)  (unknownCompartment1)

6. 4-Hydroxybenzoate transport (extracellular) (4HBZtex)
   4-Hydroxybenzoate (4hbz_e_u) ⇌ 4-Hydroxybenzoate (4hbz_p_u)  (unknownCompartment1)

7. 4-aminobutyrate transport via diffusion (extracellular to periplasm) (ABUTtex)
   4-Aminobutanoate (4abut_e_u) ⇌ 4-Aminobutanoate (4abut_p_u)  (unknownCompartment1)

8. 4-aminobutyrate transport in via proton symport (periplasm) (ABUTt2pp)
   H+ (h_p_u) + 4-Aminobutanoate (4abut_p_u) → H+ (h_c_u) + 4-Aminobutanoate (4abut_c_u)  (unknownCompartment1)

9. Cisaconitat transport via diffusion extracellular to periplasm (ACONCtex)
   Cis-Aconitate (acon_C_e_u) ⇌ Cis-Aconitate (acon_C_p_u)  (unknownCompartment1)

10. Acetate transport via diffusion (extracellular to periplasm) (ACtex)
   Acetate (ac_e_u) ⇌ Acetate (ac_p_u)  (unknownCompartment1)

11. Acetate reversible transport via proton symport (periplasm) (ACt2rpp)
   H+ (h_p_u) + Acetate (ac_p_u) → H+ (h_c_u) + Acetate (ac_c_u)  (unknownCompartment1)
   Genes: VBICanLib130745_0297

12. Alpha-ketoglutarate transport via diffusion (extracellular to periplasm) (AKGtex)
   2-Oxoglutarate (akg_e_u) ⇌ 2-Oxoglutarate (akg_p_u)  (unknownCompartment1)

13. 2-oxoglutarate reversible transport via symport (periplasm) (AKGt2rpp)
   H+ (h_p_u) + 2-Oxoglutarate (akg_p_u) ⇌ H+ (h_c_u) + 2-Oxoglutarate (akg_c_u)  (unknownCompartment1)

14. L-alanine transport via diffusion (extracellular to periplasm) (ALAtex)
   L-Alanine (ala__L_e_u) ⇌ L-Alanine (ala__L_p_u)  (unknownCompartment1)

15. L-arginine transport via diffusion (extracellular to periplasm) (ARGtex)
   L-Arginine (arg__L_e_u) ⇌ L-Arginine (arg__L_p_u)  (unknownCompartment1)

16. Arginine/ornithine antiporter (periplasm) (ARGORNt7pp)
   Ornithine (orn_c_u) + L-Arginine (arg__L_p_u) ⇌ L-Arginine (arg__L_c_u) + Ornithine (orn_p_u)  (unknownCompartment1)

17. Ornithine transport via diffusion (extracellular to periplasm) (ORNtex)
   Ornithine (orn_e_u) ⇌ Ornithine (orn_p_u)  (unknownCompartment1)

18. L-arginine transport via ABC system (periplasm) (ARGabcpp), EC 3.6.3.21
   ATP + H2O + L-Arginine → H+ + ADP + Phosphate + L-Arginine  (unknownCompartment1)
   Genes: (VBICanLib130745_1064 and VBICanLib130745_0058) or (VBICanLib130745_1063 and VBICanLib130745_1064 and VBICanLib130745_0058 and VBICanLib130745_0057)

19. L-aspartate transport via diffusion (extracellular to periplasm) (ASPtex)
   L-Aspartate (asp__L_e_u) ⇌ L-Aspartate (asp__L_p_u)  (unknownCompartment1)

20. L-aspartate transport via ABC system (periplasm) (ASPabcpp), EC 3.6.3.21
   ATP + H2O + L-Aspartate → H+ + ADP + Phosphate + L-Aspartate  (unknownCompartment1)
   Genes: (VBICanLib130745_0057 and VBICanLib130745_0056 and VBICanLib130745_1063) or VBICanLib130745_1064

21. Aspartate transport via proton symport (2 H) (periplasm) (ASPt2_2pp)
   2 H+ (h_p_u) + L-Aspartate (asp__L_p_u) → 2 H+ (h_c_u) + L-Aspartate (asp__L_c_u)  (unknownCompartment1)
   Genes: VBICanLib130745_0297

22. Catechol transport via diffusion  extracellular to periplasm (CATECHOLtex)
   Catechol (catechol_e_u) ⇌ Catechol (catechol_p_u)  (unknownCompartment1)

23. Catechol transport via diffusion   periplasm (CATECHOLtpp)
   Catechol (catechol_p_u) ⇌ Catechol (catechol_c_u)  (unknownCompartment1)

24. Choline transport via diffusion (extracellular to periplasm) (CHLtex)
   Choline (chol_e_u) ⇌ Choline (chol_p_u)  (unknownCompartment1)

25. Choline transport via ABC system (periplasm) (CHLabcpp)
   ATP + H2O + Choline → H+ + ADP + Phosphate + Choline  (unknownCompartment1)
   Genes: (VBICanLib130745_0244 and VBICanLib130745_0243) or VBICanLib130745_0541 or VBICanLib130745_0653 or VBICanLib130745_0691

26. CHOLS LPAREN ex RPAREN (CHOLS_ex)
   Choline sulfate (chols_e_u) ⇌ Choline sulfate (chols_p_u)  (unknownCompartment1)
   Genes: VBICanLib130745_0382

27. Citrate transport via diffusion (extracellular to periplasm) (CITtex)
   Citrate (cit_e_u) ⇌ Citrate (cit_p_u)  (unknownCompartment1)
   Genes: VBICanLib130745_0840

28. Citrate proton symport periplasm (CITt_kt)
   H+ (h_p_u) + Citrate (cit_p_u) ⇌ H+ (h_c_u) + Citrate (cit_c_u)  (unknownCompartment1)

29. CO2 transport via diffusion (extracellular to periplasm) (CO2tex)
   CO2 (co2_e_u) ⇌ CO2 (co2_p_u)  (unknownCompartment1)

30. CO2 transporter via diffusion (periplasm) (CO2tpp)
   CO2 (co2_p_u) ⇌ CO2 (co2_c_u)  (unknownCompartment1)

31. Cobalt (Co+2) transport via diffusion (extracellular to periplasm) (COBALT2tex)
   Co2+ (cobalt2_e_u) ⇌ Co2+ (cobalt2_p_u)  (unknownCompartment1)
   Genes: VBICanLib130745_0652

32. Cobalt transport in via permease (no H+) (COBALT2tpp)
   Co2+ (cobalt2_p_u) → Co2+ (cobalt2_c_u)  (unknownCompartment1)
   Genes: VBICanLib130745_0652

33. Conyferyl alcohol transport via diffusion  extracellular to periplasm (CONFRLtex)
   Coniferol (confrl_e_u) ⇌ Coniferol (confrl_p_u)  (unknownCompartment1)

34. Conyferyl alcohol transport via diffusion   periplasm (CONFRLtpp)
   Coniferol (confrl_p_u) ⇌ Coniferol (confrl_c_u)  (unknownCompartment1)

35. L-carnitine transport via ABC system (periplasm) (CRNabcpp)
   ATP + H2O + L-Carnitine → H+ + ADP + Phosphate + L-Carnitine  (unknownCompartment1)
   Genes: VBICanLib130745_0501

36. L-cysteine transport via diffusion (extracellular to periplasm) (CYStex)
   L-Cysteine (cys__L_e_u) ⇌ L-Cysteine (cys__L_p_u)  (unknownCompartment1)

37. L-cysteine uptake via ABC system (periplasm) (CYSabcpp), EC 3.6.3.21
   ATP + H2O + L-Cysteine → H+ + ADP + Phosphate + L-Cysteine  (unknownCompartment1)
   Genes: VBICanLib130745_0719 and VBICanLib130745_0753

38. Decanoate transport via diffusion (extracellular to periplasm) (DCAtex)
   Decanoate (n-C10:0) (dca_e_u) ⇌ Decanoate (n-C10:0) (dca_p_u)  (unknownCompartment1)

39. Fatty acid (dodecanoate) transport via facilitated irreversible diffusion (extracellular to periplasm) (DDCAtexi)
   Dodecanoate (n-C12:0) (ddca_e_u) ⇌ Dodecanoate (n-C12:0) (ddca_p_u)  (unknownCompartment1)

40. D-lactate transport via diffusion (extracellular to periplasm) (D_LACtex)
   D-Lactate (lac__D_e_u) ⇌ D-Lactate (lac__D_p_u)  (unknownCompartment1)

41. D-lactate transport via proton symport (periplasm) (D_LACt2pp)
   H+ (h_p_u) + D-Lactate (lac__D_p_u) ⇌ H+ (h_c_u) + D-Lactate (lac__D_c_u)  (unknownCompartment1)

42. Ethanesulfonate transport via diffusion (extracellular to periplasm) (ETHSO3tex)
   Ethanesulfonate (ethso3_e_u) ⇌ Ethanesulfonate (ethso3_p_u)  (unknownCompartment1)

43. Ethanesulfonate transport via ABC system (periplasm) (ETHSO3abcpp)
   ATP + H2O + Ethanesulfonate → H+ + ADP + Phosphate + Ethanesulfonate  (unknownCompartment1)
   Genes: VBICanLib130745_0653 and VBICanLib130745_0652 and VBICanLib130745_0787

44. Iron (II) transport via ABC system (FE2abc)
   ATP + H2O + Fe2+ → H+ + ADP + Phosphate + Fe2+  (unknownCompartment1)
   Genes: VBICanLib130745_0243 or (VBICanLib130745_0691 and VBICanLib130745_0690 and VBICanLib130745_0687)

45. Iron  II  transport (FE2t)
   Fe2+ (fe2_e_u) ⇌ Fe2+ (fe2_c_u)  (unknownCompartment1)

46. Ferulate transport via diffusion  extracellular to periplasm (FERtex)
   Ferulate (fer_e_u) ⇌ Ferulate (fer_p_u)  (unknownCompartment1)
   Genes: VBICanLib130745_0501

47. Ferulate transport via diffusion   periplasm (FERtpp)
   Ferulate (fer_p_u) ⇌ Ferulate (fer_c_u)  (unknownCompartment1)
   Genes: VBICanLib130745_0501

48. Fumarate transport via diffusion (extracellular to periplasm) (FUMtex)
   Fumarate (fum_e_u) ⇌ Fumarate (fum_p_u)  (unknownCompartment1)
   Genes: VBICanLib130745_0077

49. Fumarate transport via proton symport (2 H) (periplasm) (FUMt2_2pp)
   2 H+ (h_p_u) + Fumarate (fum_p_u) → 2 H+ (h_c_u) + Fumarate (fum_c_u)  (unknownCompartment1)
   Genes: VBICanLib130745_0297

50. Gallate outer membrane porin transport (GAt1)
   Gallic acid (ga_e_u) ⇌ Gallic acid (ga_p_u)  (unknownCompartment1)

51. GAproton symport transport (GAt2pp)
   H+ (h_p_u) + Gallic acid (ga_p_u) ⇌ H+ (h_c_u) + Gallic acid (ga_c_u)  (unknownCompartment1)

52. D-gluconate transport via diffusion (extracellular to periplasm) (GLCNtex)
   D-Gluconate (glcn_e_u) ⇌ D-Gluconate (glcn_p_u)  (unknownCompartment1)

53. D-gluconate transport via proton symport, reversible (periplasm) (GLCNt2rpp)
   H+ (h_p_u) + D-Gluconate (glcn_p_u) ⇌ H+ (h_c_u) + D-Gluconate (glcn_c_u)  (unknownCompartment1)
   Genes: VBICanLib130745_0254

54. D-glucose transport via ABC system (periplasm) (GLCabcpp), EC 3.6.3.17
   ATP + H2O + D-Glucose → H+ + ADP + Phosphate + D-Glucose  (unknownCompartment1)
   Genes: VBICanLib130745_0058 or VBICanLib130745_0243 or VBICanLib130745_0691

55. L-glutamate transport via diffusion (extracellular to periplasm) (GLUtex)
   L-Glutamate (glu__L_e_u) ⇌ L-Glutamate (glu__L_p_u)  (unknownCompartment1)

56. L-glutamate transport via ABC system (periplasm) (GLUabcpp), EC 3.6.3.21
   ATP + H2O + L-Glutamate → H+ + ADP + Phosphate + L-Glutamate  (unknownCompartment1)
   Genes: VBICanLib130745_0071

57. Na+/glutamate symport (periplasm) (GLUt4pp)
   L-Glutamate (glu__L_p_u) + Sodium (na1_p_u) → L-Glutamate (glu__L_c_u) + Sodium (na1_c_u)  (unknownCompartment1)
   Genes: VBICanLib130745_0907

58. Glyceraldehyde transport via diffusion (extracellular to periplasm) (GLYALDtex)
   D-Glyceraldehyde (glyald_e_u) ⇌ D-Glyceraldehyde (glyald_p_u)  (unknownCompartment1)
   Genes: VBICanLib130745_0410 or VBICanLib130745_0057

59. Glycine betaine transport via diffusion (extracellular to periplasm) (GLYBtex)
   Glycine betaine (glyb_e_u) ⇌ Glycine betaine (glyb_p_u)  (unknownCompartment1)

60. Glycolate transport via diffusion (extracellular to periplasm) (GLYCLTtex)
   Glycolate (glyclt_e_u) ⇌ Glycolate (glyclt_p_u)  (unknownCompartment1)
   Genes: VBICanLib130745_0569 or VBICanLib130745_1002 or VBICanLib130745_1004 or VBICanLib130745_0569 or VBICanLib130745_1002 or VBICanLib130745_1004

61. Glycolate transport via proton symport, reversible (periplasm) (GLYCLTt2rpp)
   H+ (h_p_u) + Glycolate (glyclt_p_u) ⇌ H+ (h_c_u) + Glycolate (glyclt_c_u)  (unknownCompartment1)
   Genes: VBICanLib130745_0569 or VBICanLib130745_1002 or VBICanLib130745_1004 or VBICanLib130745_0569 or VBICanLib130745_1002 or VBICanLib130745_1004

62. Glycerol transport via diffusion (extracellular to periplasm) (GLYCtex)
   Glycerol (glyc_e_u) ⇌ Glycerol (glyc_p_u)  (unknownCompartment1)

63. Glycine transport via diffusion (extracellular to periplasm) (GLYtex)
   Glycine (gly_e_u) ⇌ Glycine (gly_p_u)  (unknownCompartment1)

64. Glycine transport via ABC system (GLYabcpp)
   ATP + H2O + Glycine ⇌ H+ + ADP + Phosphate + Glycine  (unknownCompartment1)
   Genes: (VBICanLib130745_0057 and VBICanLib130745_0055 and VBICanLib130745_0056 and VBICanLib130745_0058) or VBICanLib130745_0541 or VBICanLib130745_0691

65. H2O transport via diffusion (extracellular to periplasm) (H2Otex)
   H2O (h2o_e_u) ⇌ H2O (h2o_p_u)  (unknownCompartment1)

66. H2O transport via diffusion (periplasm) (H2Otpp)
   H2O (h2o_p_u) ⇌ H2O (h2o_c_u)  (unknownCompartment1)

67. Hydrogen transport via diffusion (extracellular to periplasm) (H2tex)
   Hydrogen (h2_e_u) ⇌ Hydrogen (h2_p_u)  (unknownCompartment1)

68. Hydrogen transport diffusion (periplasm) (H2tpp)
   Hydrogen (h2_p_u) ⇌ Hydrogen (h2_c_u)  (unknownCompartment1)

69. Bicarbonate transport (Na/HCO3 cotransport) (HCO3_NAt)
   Bicarbonate (hco3_e_u) + Sodium (na1_e_u) ⇌ Bicarbonate (hco3_c_u) + Sodium (na1_c_u)  (unknownCompartment1)
   Genes: VBICanLib130745_0858

70. Hexadecanoate transport via facilitated irreversible diffusion (extracellular to periplasm) (HDCAtexi)
   Hexadecanoate (n-C16:0) (hdca_e_u) ⇌ Hexadecanoate (n-C16:0) (hdca_p_u)  (unknownCompartment1)

71. L-histidine transport via diffusion (extracellular to periplasm) (HIStex)
   L-Histidine (his__L_e_u) ⇌ L-Histidine (his__L_p_u)  (unknownCompartment1)

72. L-histidine transport via ABC system (periplasm) (HISabcpp), EC 3.6.3.21
   ATP + H2O + L-Histidine → H+ + ADP + Phosphate + L-Histidine  (unknownCompartment1)
   Genes: VBICanLib130745_0549

73. Hexanoate transport via diffusion (extracellular to periplasm) (HXAtex)
   Hexanoate (n-C6:0) (hxa_e_u) ⇌ Hexanoate (n-C6:0) (hxa_p_u)  (unknownCompartment1)
   Genes: VBICanLib130745_0858

74. Proton transport via diffusion (extracellular to periplasm) (Htex)
   H+ (h_e_u) ⇌ H+ (h_p_u)  (unknownCompartment1)

75. Citrate transport via diffusion extracellular to periplasm (ICITtex)
   Isocitrate (icit_e_u) ⇌ Isocitrate (icit_p_u)  (unknownCompartment1)
   Genes: VBICanLib130745_0909

76. ICITt kt (ICITt_kt)
   H+ (h_p_u) + Isocitrate (icit_p_u) ⇌ H+ (h_c_u) + Isocitrate (icit_c_u)  (unknownCompartment1)

77. L-isoleucine transport via diffusion (extracellular to periplasm) (ILEtex)
   L-Isoleucine (ile__L_e_u) ⇌ L-Isoleucine (ile__L_p_u)  (unknownCompartment1)

78. L-isoleucine transport via ABC system (periplasm) (ILEabcpp)
   ATP + H2O + L-Isoleucine → H+ + ADP + Phosphate + L-Isoleucine  (unknownCompartment1)
   Genes: VBICanLib130745_0909

79. Isethionate transport via diffusion (extracellular to periplasm) (ISETACtex)
   Isethionic acid (isetac_e_u) ⇌ Isethionic acid (isetac_p_u)  (unknownCompartment1)
   Genes: VBICanLib130745_0653

80. Isethionate transport via ABC system (periplasm) (ISETACabcpp)
   ATP + H2O + Isethionic acid → H+ + ADP + Phosphate + Isethionic acid  (unknownCompartment1)
   Genes: VBICanLib130745_0055 or VBICanLib130745_0057 or VBICanLib130745_0058

81. L-leucine transport via diffusion (extracellular to periplasm) (LEUtex)
   L-Leucine (leu__L_e_u) ⇌ L-Leucine (leu__L_p_u)  (unknownCompartment1)

82. L-leucine transport via ABC system (periplasm) (LEUabcpp)
   ATP + H2O + L-Leucine → H+ + ADP + Phosphate + L-Leucine  (unknownCompartment1)
   Genes: VBICanLib130745_0909 and VBICanLib130745_1112

83. L-lactate transport via diffusion (extracellular to periplasm) (L_LACtex)
   L-Lactate (lac__L_e_u) ⇌ L-Lactate (lac__L_p_u)  (unknownCompartment1)

84. L-lactate reversible transport via proton symport (periplasm) (L_LACt2rpp)
   H+ (h_p_u) + L-Lactate (lac__L_p_u) ⇌ H+ (h_c_u) + L-Lactate (lac__L_c_u)  (unknownCompartment1)

85. Malate transport via diffusion (extracellular to periplasm) (MALtex)
   L-Malate (mal__L_e_u) ⇌ L-Malate (mal__L_p_u)  (unknownCompartment1)

86. Malate transport via proton symport (2 H) (periplasm) (MALt2_2pp)
   2 H+ (h_p_u) + L-Malate (mal__L_p_u) → 2 H+ (h_c_u) + L-Malate (mal__L_c_u)  (unknownCompartment1)
   Genes: VBICanLib130745_0297

87. L-methionine transport via diffusion (extracellular to periplasm) (METtex)
   L-Methionine (met__L_e_u) ⇌ L-Methionine (met__L_p_u)  (unknownCompartment1)

88. L-methionine transport via ABC system (periplasm) (METabcpp)
   ATP + H2O + L-Methionine → H+ + ADP + Phosphate + L-Methionine  (unknownCompartment1)
   Genes: VBICanLib130745_0019 or VBICanLib130745_0057 or VBICanLib130745_0056 or VBICanLib130745_0055 or VBICanLib130745_0058 or VBICanLib130745_0541 or VBICanLib130745_0691 or VBICanLib130745_0801 or VBICanLib130745_0850

89. Methanesulfonate transport via diffusion (extracellular to periplasm) (MSO3tex)
   Methanesulfonate (mso3_e_u) ⇌ Methanesulfonate (mso3_p_u)  (unknownCompartment1)

90. Methanesulfonate transport via ABC system (periplasm) (MSO3abcpp)
   ATP + H2O + Methanesulfonate → H+ + ADP + Phosphate + Methanesulfonate  (unknownCompartment1)
   Genes: VBICanLib130745_0652

91. Xylt1 (M_Xylt1)
   M-Xylene (m_xyl_e_u) ⇌ M-Xylene (m_xyl_p_u)  (unknownCompartment1)

92. XYLtpp (M_XYLtpp)
   M-Xylene (m_xyl_p_u) ⇌ M-Xylene (m_xyl_c_u)  (unknownCompartment1)

93. Nicotinic acid transport via diffusion (extracellular to periplasm) (NACtex)
   Nicotinate (nac_e_u) ⇌ Nicotinate (nac_p_u)  (unknownCompartment1)

94. Nicotinic acid transport via proton symport  periplasm (NACt1pp)
   H+ (h_p_u) + Nicotinate (nac_p_u) ⇌ H+ (h_c_u) + Nicotinate (nac_c_u)  (unknownCompartment1)

95. Sodium proton antiporter (H:NA is 1.5) (periplasm) (NAt3_1p5pp)
   3 H+ (h_p_u) + 2 Sodium (na1_c_u) → 3 H+ (h_c_u) + 2 Sodium (na1_p_u)  (unknownCompartment1)

96. Sodium proton antiporter (H:NA is 2) (periplasm) (NAt3_2pp)
   2 H+ (h_p_u) + Sodium (na1_c_u) → 2 H+ (h_c_u) + Sodium (na1_p_u)  (unknownCompartment1)
   Genes: VBICanLib130745_0269

97. Sodium transport via diffusion (extracellular to periplasm) (NAtex)
   Sodium (na1_e_u) ⇌ Sodium (na1_p_u)  (unknownCompartment1)

98. Ammonia transport via diffusion (extracellular to periplasm) (NH4tex)
   Ammonium (nh4_e_u) ⇌ Ammonium (nh4_p_u)  (unknownCompartment1)

99. Ammonia reversible transport (periplasm) (NH4tpp)
   Ammonium (nh4_p_u) ⇌ Ammonium (nh4_c_u)  (unknownCompartment1)

100. Nickel transport via diffusion (extracellular to periplasm) (NI2tex)
   Nickel (ni2_e_u) ⇌ Nickel (ni2_p_u)  (unknownCompartment1)

101. Nickel transport via ABC system (uptake, periplasm) (NI2uabcpp), EC 3.6.3.24
   ATP + H2O + Nickel → H+ + ADP + Phosphate + Nickel  (unknownCompartment1)

102. Nitrite transport via diffusion (extracellular to periplasm) (NO2tex)
   Nitrite (no2_e_u) ⇌ Nitrite (no2_p_u)  (unknownCompartment1)

103. Nitrite transport in via proton symport, reversible (periplasm) (NO2t2rpp)
   H+ (h_p_u) + Nitrite (no2_p_u) ⇌ H+ (h_c_u) + Nitrite (no2_c_u)  (unknownCompartment1)
   Genes: VBICanLib130745_0965

104. Oxygen transport via diffusion (extracellular to periplasm) (O2tex)
   O2 (o2_e_u) ⇌ O2 (o2_p_u)  (unknownCompartment1)

105. O2 transport via diffusion (periplasm) (O2tpp)
   O2 (o2_p_u) ⇌ O2 (o2_c_u)  (unknownCompartment1)

106. Octanoate transport via diffusion (extracellular to periplasm) (OCTAtex)
   Octanoate (n-C8:0) (octa_e_u) ⇌ Octanoate (n-C8:0) (octa_p_u)  (unknownCompartment1)

107. Pentasulfonate transport via diffusion  extracellular to periplasm (PENTSOtex)
   Pentanesulfonate (pentso3_e_u) ⇌ Pentanesulfonate (pentso3_p_u)  (unknownCompartment1)

108. Pentso3abcpp (pentso3abcpp)
   ATP + H2O + Pentanesulfonate → H+ + ADP + Phosphate + Pentanesulfonate  (unknownCompartment1)
   Genes: VBICanLib130745_0653

109. L-phenylalanine transport via diffusion (extracellular to periplasm) (PHEtex)
   L-Phenylalanine (phe__L_e_u) ⇌ L-Phenylalanine (phe__L_p_u)  (unknownCompartment1)

110. L-phenylalanine reversible transport via proton symport (periplasm) (PHEt2rpp)
   H+ (h_p_u) + L-Phenylalanine (phe__L_p_u) ⇌ H+ (h_c_u) + L-Phenylalanine (phe__L_c_u)  (unknownCompartment1)

111. Phosphate reversible transport via symport (periplasm) (PIt2rpp)
   H+ (h_p_u) + Phosphate (pi_p_u) ⇌ H+ (h_c_u) + Phosphate (pi_c_u)  (unknownCompartment1)

112. Phosphate transport via diffusion (extracellular to periplasm) (PItex)
   Phosphate (pi_e_u) ⇌ Phosphate (pi_p_u)  (unknownCompartment1)

113. Phosphate transport via ABC system (uptake, periplasm) (PIuabcpp), EC 3.6.3.27
   ATP + H2O + Phosphate → H+ + ADP + 2 Phosphate  (unknownCompartment1)
   Genes: VBICanLib130745_0539 or VBICanLib130745_0540 or VBICanLib130745_0541

114. L-proline transport via diffusion (extracellular to periplasm) (PROtex)
   L-Proline (pro__L_e_u) ⇌ L-Proline (pro__L_p_u)  (unknownCompartment1)

115. Putrescine transport via diffusion (extracellular to periplasm) (PTRCtex)
   Putrescine (ptrc_e_u) ⇌ Putrescine (ptrc_p_u)  (unknownCompartment1)

116. Putrescine transport via ABC system (periplasm) (PTRCabcpp), EC 3.6.3.31
   ATP + H2O + Putrescine → H+ + ADP + Phosphate + Putrescine  (unknownCompartment1)
   Genes: VBICanLib130745_0019 or VBICanLib130745_0801 or VBICanLib130745_0850

117. P Xylt1 (P_Xylt1)
   P-methyltoluene (p_xyl_e_u) ⇌ P-methyltoluene (p_xyl_p_u)  (unknownCompartment1)

118. P XYLtpp (P_XYLtpp)
   P-methyltoluene (p_xyl_p_u) ⇌ P-methyltoluene (p_xyl_c_u)  (unknownCompartment1)

119. Quinate transport via diffusion (extracellular to periplasm) (QUIN2tex)
   Quinate (quin_e_u) ⇌ Quinate (quin_p_u)  (unknownCompartment1)

120. Quinateproton symport transport (QUINtpp)
   H+ (h_p_u) + Quinate (quin_p_u) ⇌ H+ (h_c_u) + Quinate (quin_c_u)  (unknownCompartment1)

121. Ribose transport via diffusion (extracellular to periplasm) (RIBtex)
   D-Ribose (rib__D_e_u) ⇌ D-Ribose (rib__D_p_u)  (unknownCompartment1)

122. D-ribose transport via ABC system (periplasm) (RIBabcpp), EC 3.6.3.17
   ATP + H2O + D-Ribose → H+ + ADP + Phosphate + D-Ribose  (unknownCompartment1)
   Genes: VBICanLib130745_0691 or VBICanLib130745_0653

123. Ribokinase (RBK), EC 2.7.1.15
   ATP + D-Ribose ⇌ H+ + ADP + Alpha-D-Ribose 5-phosphate  (unknownCompartment1)

124. L-serine transport via diffusion (extracellular to periplasm) (SERtex)
   L-Serine (ser__L_e_u) ⇌ L-Serine (ser__L_p_u)  (unknownCompartment1)

125. L-serine reversible transport via proton symport (periplasm) (SERt2rpp)
   H+ (h_p_u) + L-Serine (ser__L_p_u) ⇌ H+ (h_c_u) + L-Serine (ser__L_c_u)  (unknownCompartment1)

126. Sulfate transport via sodium symport (SO4t4_2)
   2 Sodium (na1_e_u) + Sulfate (so4_e_u) ⇌ Sulfate (so4_c_u) + 2 Sodium (na1_c_u)  (unknownCompartment1)

127. Sulfate transport via diffusion (extracellular to periplasm) (SO4tex)
   Sulfate (so4_e_u) ⇌ Sulfate (so4_p_u)  (unknownCompartment1)

128. Spermidine transport via diffusion (extracellular to periplasm) (SPMDtex)
   Spermidine (spmd_e_u) ⇌ Spermidine (spmd_p_u)  (unknownCompartment1)

129. Spermidine transport via ABC system (periplasm) (SPMDabcpp), EC 3.6.3.31
   ATP + H2O + Spermidine → H+ + ADP + Phosphate + Spermidine  (unknownCompartment1)
   Genes: VBICanLib130745_0019

130. Succinate transport via diffusion (extracellular to periplasm) (SUCCtex)
   Succinate (succ_e_u) ⇌ Succinate (succ_p_u)  (unknownCompartment1)

131. Succinate transport via proton symport (2 H) (periplasm) (SUCCt2_2pp)
   2 H+ (h_p_u) + Succinate (succ_p_u) → 2 H+ (h_c_u) + Succinate (succ_c_u)  (unknownCompartment1)
   Genes: VBICanLib130745_0564

132. T4HCINNM transport via diffusion  extracellular to periplasm (T4HCINNMtex)
   Trans 4 Hydroxycinnamate (T4hcinnm_e_u) ⇌ Trans 4 Hydroxycinnamate (T4hcinnm_p_u)  (unknownCompartment1)

133. T4HCINNM transport via diffusion  periplasm (T4HCINNMtpp)
   Trans 4 Hydroxycinnamate (T4hcinnm_p_u) ⇌ Trans 4 Hydroxycinnamate (T4hcinnm_c_u)  (unknownCompartment1)

134. Taurine transport via diffusion (extracellular to periplasm) (TAURtex)
   Taurine (taur_e_u) ⇌ Taurine (taur_p_u)  (unknownCompartment1)

135. Taurine transport via ABC system (periplasm) (TAURabcpp), EC 3.6.3.36
   ATP + H2O + Taurine → H+ + ADP + Phosphate + Taurine  (unknownCompartment1)
   Genes: VBICanLib130745_0058

136. L-threonine transport via diffusion (extracellular to periplasm) (THRtex)
   L-Threonine (thr__L_e_u) ⇌ L-Threonine (thr__L_p_u)  (unknownCompartment1)

137. L-threonine transport via ABC system (periplasm) (THRabcpp)
   ATP + H2O + L-Threonine → H+ + ADP + Phosphate + L-Threonine  (unknownCompartment1)
   Genes: VBICanLib130745_0501 and VBICanLib130745_0823

138. Toluene  outer membrane porin transport (TOLtex)
   Toluene (tol_e_u) ⇌ Toluene (tol_p_u)  (unknownCompartment1)

139. Toluene transport via diffusion (TOLtpp)
   Toluene (tol_p_u) ⇌ Toluene (tol_c_u)  (unknownCompartment1)
   Genes: VBICanLib130745_0058

140. Thiosulfate transport via diffusion (extracellular to periplasm) (TSULtex)
   Thiosulfate (tsul_e_u) ⇌ Thiosulfate (tsul_p_u)  (unknownCompartment1)

141. Tetradecanoate transport via facilitated irreversible diffusion (extracellular to periplasm) (TTDCAtexi)
   Tetradecanoate (n-C14:0) (ttdca_e_u) ⇌ Tetradecanoate (n-C14:0) (ttdca_p_u)  (unknownCompartment1)

142. L-tyrosine transport via diffusion (extracellular to periplasm) (TYRtex)
   L-Tyrosine (tyr__L_e_u) ⇌ L-Tyrosine (tyr__L_p_u)  (unknownCompartment1)

143. L-tyrosine reversible transport via proton symport (periplasm) (TYRt2rpp)
   H+ (h_p_u) + L-Tyrosine (tyr__L_p_u) ⇌ H+ (h_c_u) + L-Tyrosine (tyr__L_c_u)  (unknownCompartment1)

144. L-valine transport via diffusion (extracellular to periplasm) (VALtex)
   L-Valine (val__L_e_u) ⇌ L-Valine (val__L_p_u)  (unknownCompartment1)

145. L-valine transport via ABC system (periplasm) (VALabcpp)
   ATP + H2O + L-Valine → H+ + ADP + Phosphate + L-Valine  (unknownCompartment1)
   Genes: (VBICanLib130745_1064 and VBICanLib130745_0058) or (VBICanLib130745_1063 and VBICanLib130745_1064 and VBICanLib130745_0058 and VBICanLib130745_0057)

146. Vanillin transport via diffusion  extracellular to periplasm (VANLNtex)
   Vanillin (vanln_e_u) ⇌ Vanillin (vanln_p_u)  (unknownCompartment1)
   Genes: VBICanLib130745_0528

147. Vanillinproton symport transport (VNLNpp)
   H+ (h_p_u) + Vanillin (vanln_p_u) ⇌ H+ (h_c_u) + Vanillin (vanln_c_u)  (unknownCompartment1)

148. Vanillate transport via diffusion  extracellular to periplasm (VANLTtex)
   Vanillate (vanlt_e_u) ⇌ Vanillate (vanlt_p_u)  (unknownCompartment1)
   Genes: VBICanLib130745_0691 or VBICanLib130745_0243

149. Vanillateproton symport transport (VANKpp)
   H+ (h_p_u) + Vanillate (vanlt_p_u) ⇌ H+ (h_c_u) + Vanillate (vanlt_c_u)  (unknownCompartment1)
   Genes: VBICanLib130745_0909

Genes: VBICanLib130745_0773, VBICanLib130745_0297, VBICanLib130745_1064, VBICanLib130745_0058, VBICanLib130745_1063, VBICanLib130745_0057, VBICanLib130745_0056, VBICanLib130745_0244, VBICanLib130745_0243, VBICanLib130745_0541, VBICanLib130745_0653, VBICanLib130745_0691, VBICanLib130745_0382, VBICanLib130745_0840, VBICanLib130745_0652, VBICanLib130745_0501, VBICanLib130745_0719, VBICanLib130745_0753, VBICanLib130745_0787, VBICanLib130745_0690, VBICanLib130745_0687, VBICanLib130745_0077, VBICanLib130745_0254, VBICanLib130745_0071, VBICanLib130745_0907, VBICanLib130745_0410, VBICanLib130745_0569, VBICanLib130745_1002, VBICanLib130745_1004, VBICanLib130745_0055, VBICanLib130745_0858, VBICanLib130745_0549, VBICanLib130745_0909, VBICanLib130745_1112, VBICanLib130745_0019, VBICanLib130745_0801, VBICanLib130745_0850, VBICanLib130745_0269, VBICanLib130745_0965, VBICanLib130745_0539, VBICanLib130745_0540, VBICanLib130745_0564, VBICanLib130745_0823, VBICanLib130745_0528